A KEGG organism pathway
Organism: Escherichia coli K-12 W3110 (Prokaryotes > Bacteria > Enterobacteria > Escherichia)
The steps and any description are KEGG's general ones. This genome's genes are matched to them by orthology.

Reactions:
* 2-Hydroxy-2,4-pentadienoate => 4-Hydroxy-2-oxopentanoate. 2-Hydroxy-2,4-pentadienoate + H2O <=> 4-Hydroxy-2-oxopentanoate (R02601, EC 4.2.1.80). Catalysed by 2-keto-4-pentenoate hydratase: mhpD (JW0341).
* 4-Hydroxy-2-oxopentanoate => Pyruvate + Acetaldehyde. Acetaldehyde + Pyruvate <=> 4-Hydroxy-2-oxopentanoate (R00750, EC 4.1.3.39). Catalysed by 4-hydroxy 2-oxovalerate aldolase: mhpE (JW0343).
* Acetaldehyde => Acetyl-CoA. Acetaldehyde + CoA + NAD+ <=> Acetyl-CoA + NADH + H+ (R00228, EC 1.2.1.10). Catalysed by acetaldehyde dehydrogenase: mhpF (JW0342).
* 2-Hydroxymuconate <=> gamma-Oxalocrotonate (R03966, EC 5.3.2.6). Catalysed by 4-oxalocrotonate tautomerase: ydcE (JW1456).

Compounds on the reference map, across all species:
Pyruvate; Acetyl-CoA; Acetaldehyde; Catechol; Anthranilate; Benzoate; 2-Hydroxy-2,4-pentadienoate; Salicylate; 2-Hydroxy-6-oxo-6-phenylhexa-2,4-dienoate; 4-Chlorobenzoate; 2-Hydroxymuconate; Biphenyl-2,3-diol; 4-Chlorophenylacetate; gamma-Oxalocrotonate; 2,2',3-Trihydroxybiphenyl; 4-Hydroxy-2-oxopentanoate; 1,1-Dichloro-2,2-bis(4-chlorophenyl)ethylene; DDT; 4-Chlorobiphenyl; cis-2,3-Dihydro-2,3-dihydroxy-4'-chlorobiphenyl; 2,3-Dihydroxy-4'-chlorobiphenyl; 2-Hydroxy-6-oxo-6-(4'-chlorophenyl)-hexa-2,4-dienoate; Biphenyl; cis-2,3-Dihydro-2,3-dihydroxybiphenyl; 1,1-Dichloro-2-(dihydroxy-4'-chlorophenyl)-2-(4'-chlorophenyl)ethylene; 6-Oxo-2-hydroxy-7-(4'-chlorophenyl)-3,8,8-trichloroocta-2E,4E,7E-trienoate; 2-(4'-Chlorophenyl)-3,3-dichloropropenoate; 2,3,7,8-Tetrachlorodibenzodioxin; Dibenzofuran; 2-Hydroxy-6-oxo-6-(2-hydroxyphenyl)-hexa-2,4-dienoate; Dibenzo-p-dioxin; 2,2',3-Trihydroxydiphenylether; 2-Hydroxy-6-oxo-6-(2-hydroxyphenoxy)-hexa-2,4-dienoate; Carbazole; 2'-Aminobiphenyl-2,3-diol; 2-Hydroxy-6-oxo-(2'-aminophenyl)-hexa-2,4-dienoate; 3,4,3',4'-Tetrachlorobiphenyl; 2-Hydroxy-3-chloropenta-2,4-dienoate; 3,3',4,4',5-Pentachlorobiphenyl; 1,2,3,7,8-Pentachlorodibenzodioxin; 1,2,3,4,7,8-Hexachlorodibenzodioxin; 1,2,3,6,7,8-Hexachlorodibenzodioxin; 1,2,3,7,8,9-Hexachlorodibenzodioxin; 1,2,3,4,6,7,8-Heptachlorodibenzodioxin; 2,3,7,8-Tetrachlorodibenzofuran; 1,2,3,7,8-Pentachlorodibenzofuran; 2,3,4,7,8-Pentachlorodibenzofuran; 1,2,3,4,7,8-Hexachlorodibenzofuran; 1,2,3,7,8,9-Hexachlorodibenzofuran; 1,2,3,6,7,8-Hexachlorodibenzofuran; 2,3,4,6,7,8-Hexachlorodibenzofuran; 1,2,3,4,6,7,8-Heptachlorodibenzofuran; 1,2,3,4,7,8,9-Heptachlorodibenzofuran; 1,2,3,4,6,7,8,9-Octachlorodibenzofuran; 3,4,4',5-Tetrachlorobiphenyl; 3,4,5,3',4',5'-Hexachlorobiphenyl; 2,3,4,3',4'-Pentachlorobiphenyl; 2,3,4,4',5-Pentachlorobiphenyl; 2,3',4,4',5-Pentachlorobiphenyl; 2,3',4,4',5'-Pentachlorobiphenyl; 2,3,3',4,4',5-Hexachlorobiphenyl; 2,3,3',4,4',5'-Hexachlorobiphenyl; 2,3',4,4',5,5'-Hexachlorobiphenyl; 2,3,3',4,4',5,5'-Heptachlorobiphenyl; 1,2,3,4,6,7,8,9-Octachlorodibenzo-p-dioxin; cis-3-[2,2-Dichloro-1-(4-chlorophenyl)vinyl]-6-chlorocyclohexa-3,5-diene-1,2-diol

The pathway described above: Dioxin degradation - Escherichia coli K-12 W3110
KEGG pathway ecj00621
Class: Metabolism > Xenobiotics biodegradation and metabolism

Dioxins and dioxin-like compounds, including PCDDs, PCDFs and PCBs, are persistent organic pollutants (POPs) that are resistant to environmental degradation. However, POPs can be degraded by certain microorganisms with acquisition of a novel set of enzymes, such as biphenyl degradation by Paraburkholderia xenovorans LB400 involving four novel enzymes encoded in operon-like structures. DDT, another POP, and carbazol are also known to be degraded in similar pathways.

Related pathways:
* Citrate cycle (TCA cycle); Tyrosine metabolism; Benzoate degradation; Fluorobenzoate degradation; Pyruvate metabolism; Aminobenzoate degradation
